One subsystem of SRR9220244.asm1 (Gibbons-Lab/2021_microbiome_course_data), a genome-scale metabolic model of an organism or community that the file does not name: 10 reactions and 1 gene.
The model file names no subsystems; reactions are grouped by the subsystem or pathway that their identifiers have in BiGG, VMH, KEGG or MetaCyc, so a group may be only a fragment of its pathway.

1. Toluene monooxygenase  pWW0, EC 1.14.13.-
   H+ + Nicotinamide adenine dinucleotide - reduced + O2 + P-methyltoluene → 4-methylbenzyl alcohol + H2O + Nicotinamide adenine dinucleotide  (cytosol)

2. Benzyl alcohol dehydrogenase, EC 1.1.1.21, 1.1.1.90
   4-methylbenzyl alcohol + Nicotinamide adenine dinucleotide → P-methylbenzaldehyde + H+ + Nicotinamide adenine dinucleotide - reduced  (cytosol)

3. Benzaldehyde dehydrogenase, EC 1.2.1.28, 1.2.1.3, 1.2.1.7
   P-methylbenzaldehyde + H2O + Nicotinamide adenine dinucleotide → 2 H+ + Nicotinamide adenine dinucleotide - reduced + P-toluate  (cytosol)

4. Benzoate 1 2 dioxygenase, EC 1.14.12.-, 1.14.12.10
   H+ + Nicotinamide adenine dinucleotide - reduced + O2 + P-toluate → Cis-1,2-Dihydroxy-4-methylcyclohexa-3,5-diene-1-carboxylate + Nicotinamide adenine dinucleotide  (cytosol)

5. 1 2 dihydrodihydroxybenzoate dehydrogenase, EC 1.3.1.67
   Cis-1,2-Dihydroxy-4-methylcyclohexa-3,5-diene-1-carboxylate + Nicotinamide adenine dinucleotide → 4-Methylcatechol + CO2 + Nicotinamide adenine dinucleotide - reduced  (cytosol)

6. Catechol 2 3 dioxygenase, EC 1.13.11.2
   4-Methylcatechol + O2 → H+ + 2-Hydroxy-5-methyl-cis,cis-muconic semialdehyde  (cytosol)

7. 2 hydroxymuconic semi aldehyde  p xylene, EC 3.7.1.9
   H2O + 2-Hydroxy-5-methyl-cis,cis-muconic semialdehyde → 2-Hydroxy-cis-hex-2,4-dienoate + Formate + H+  (cytosol)

8. 2 oxopent 4 enoate hydratase p xylene, EC 4.2.1.132, 4.2.1.80
   2-Hydroxy-cis-hex-2,4-dienoate + H2O → 4-Hydroxy-2-oxohexanoic acid  (cytosol)

9. 4-hydroxy-2-oxopentanoate aldolase(p-xylene), EC 4.1.2.n4, 4.1.3.39, 4.1.3.43
   4-Hydroxy-2-oxohexanoic acid → Propanal + Pyruvate  (cytosol)
   Genes: k141_237_11

10. Toluene monooxygenase  pWW0, EC 1.14.13, 1.14.13.
   H+ + Nicotinamide adenine dinucleotide - reduced + O2 + Toluene → Benzyl alcohol + H2O + Nicotinamide adenine dinucleotide  (cytosol)

Subsystem: Aromatic Compounds Degradation, Toluene Pathway